Reactions with no subsystem in Aspergillus nidulans FGSC A4 (part 5 of 6)
Subsystem of OptFlux repository model iHD666, a genome-scale metabolic model of Aspergillus nidulans FGSC A4. It holds 1081 reactions and 651 genes.

- H2O_H2O + Succinate semialdehyde_C4H6O3 + NAD(+)_C21H27N7O14P2 => NADH_C21H29N7O14P2 + Succinate_C4H6O4 in the cytoplasm. Succinate-semialdehyde dehydrogenase (NAD(P)+) (EC 1.2.1.16), encoded by AN10011.3 or AN10013.3.
- H2O_H2O + Succinate semialdehyde_C4H6O3 + NAD(+)_C21H27N7O14P2 => NADH_C21H29N7O14P2 + Succinate_C4H6O4 in the cytoplasm. Succinate-semialdehyde dehydrogenase (NAD(P)+) (EC 1.2.1.16), encoded by AN7315.3.
- H2O_H2O + Succinate semialdehyde_C4H6O3 + NAD(+)_C21H27N7O14P2 => NADH_C21H29N7O14P2 + Succinate_C4H6O4 in the cytoplasm. Succinate-semialdehyde dehydrogenase (NAD(P)+) (EC 1.2.1.16), encoded by AN4820.3.
- H2O_H2O + Succinate semialdehyde_C4H6O3 + NAD(+)_C21H27N7O14P2 => NADH_C21H29N7O14P2 + Succinate_C4H6O4 in the cytoplasm. Succinate-semialdehyde dehydrogenase (NAD(P)+) (EC 1.2.1.16), encoded by AN1585.3.
- H2O_H2O + (R)-S-Lactoylglutathione_C13H21N3O8S => D-Lactate + Glutathione_C10H17N3O6S in the cytoplasm. Hydroxyacylglutathione hydrolase (EC 3.1.2.6), encoded by AN6840.3.
- Methylglyoxal_C3H4O2 + Glutathione_C10H17N3O6S <=> (R)-S-Lactoylglutathione_C13H21N3O8S in the cytoplasm. Lactoylglutathione lyase (EC 4.4.1.5), encoded by AN4174.3.
- H2O_H2O + D-Lactaldehyde + NAD(+)_C21H27N7O14P2 => NADH_C21H29N7O14P2 + D-Lactate in the cytoplasm. Lactaldehyde dehydrogenase (EC 1.2.1.22), encoded by AN1689.3.
- H+ + Oxygen_O2 + O-methylsterigmatocystin + NADPH_C21H30N7O17P3 => H2O_H2O + Aflatoxin B1_C17H12O6 + NADP(+)_C21H28N7O17P3 in the cytoplasm. O-Methylsterigmatocystin oxidoreductase (EC 1.14.1.-), encoded by AN11192.3 or AN11200.3.
- H+ + Oxygen_O2 + O-methylsterigmatocystin + NADPH_C21H30N7O17P3 => H2O_H2O + Aflatoxin B1_C17H12O6 + NADP(+)_C21H28N7O17P3 in the cytoplasm. O-Methylsterigmatocystin oxidoreductase (EC 1.14.1.-), encoded by AN3394.3.
- H+ + Oxygen_O2 + O-methylsterigmatocystin + NADPH_C21H30N7O17P3 => H2O_H2O + Aflatoxin G1_C17H14O7 + NADP(+)_C21H28N7O17P3 in the cytoplasm. O-Methylsterigmatocystin oxidoreductase (EC 1.14.1.-), encoded by AN3394.3.
- H+ + Oxygen_O2 + O-methylsterigmatocystin + NADPH_C21H30N7O17P3 => H2O_H2O + Aflatoxin G1_C17H14O7 + NADP(+)_C21H28N7O17P3 in the cytoplasm. O-Methylsterigmatocystin oxidoreductase (EC 1.14.1.-), encoded by AN1601.3.
- H+ + Oxygen_O2 + O-methylsterigmatocystin + NADPH_C21H30N7O17P3 => H2O_H2O + Aflatoxin G1_C17H14O7 + NADP(+)_C21H28N7O17P3 in the cytoplasm. O-Methylsterigmatocystin oxidoreductase (EC 1.14.1.-), encoded by AN11192.3 or AN11200.3.
- H+ + Versicolorin A + NADPH_C21H30N7O17P3 => H2O_H2O + Demethylsterigmatocystin + NADP(+)_C21H28N7O17P3 in the cytoplasm. Versicolorin reductase (EC 1.1.-.-), encoded by AN7806.3.
- H+ + Versicolorin B + NADPH_C21H30N7O17P3 => H2O_H2O + Dihydrodemethylsterigmatocystin + NADP(+)_C21H28N7O17P3 in the cytoplasm. Versicolorin reductase (EC 1.1.-.-), encoded by AN7808.3.
- Dihydrodemethylsterigmatocystin + S-Adenosyl-L-methionine_C15H22N6O5S => S-Adenosyl-L-homocysteine_C14H20N6O5S + Dihydrosterigmatocystin in the cytoplasm. Demethylsterigmatocystin 6-O-methyltransferase (EC 2.1.1.109), encoded by AN10889.3 or AN10884.3.
- S-Adenosyl-L-methionine_C15H22N6O5S + Dihydrosterigmatocystin => Dihydro-O-methylsterigmatocystin + S-Adenosyl-L-homocysteine_C14H20N6O5S in the cytoplasm. Demethylsterigmatocystin 6-O-methyltransferase (EC 2.1.1.110), encoded by AN9223.3.
- H+ + Oxygen_O2 + Dihydro-O-methylsterigmatocystin + NADPH_C21H30N7O17P3 => Aflatoxin B2 + H2O_H2O + NADP(+)_C21H28N7O17P3 in the cytoplasm. O-Methylsterigmatocystin oxidoreductase (EC 1.14.1.-), encoded by AN1601.3.
- H+ + Oxygen_O2 + Dihydro-O-methylsterigmatocystin + NADPH_C21H30N7O17P3 => Aflatoxin B2 + H2O_H2O + NADP(+)_C21H28N7O17P3 in the cytoplasm. O-Methylsterigmatocystin oxidoreductase (EC 1.14.1.-), encoded by AN11192.3 or AN11200.3.
- H+ + Oxygen_O2 + Dihydro-O-methylsterigmatocystin + NADPH_C21H30N7O17P3 => Aflatoxin B2 + H2O_H2O + NADP(+)_C21H28N7O17P3 in the cytoplasm. O-Methylsterigmatocystin oxidoreductase (EC 1.14.1.-), encoded by AN3394.3.
- H+ + Oxygen_O2 + Dihydro-O-methylsterigmatocystin + NADPH_C21H30N7O17P3 => Aflatoxin G2_C17H14O7 + H2O_H2O + NADP(+)_C21H28N7O17P3 in the cytoplasm. O-Methylsterigmatocystin oxidoreductase (EC 1.14.1.-), encoded by AN3394.3.
- H+ + Oxygen_O2 + Dihydro-O-methylsterigmatocystin + NADPH_C21H30N7O17P3 => Aflatoxin G2_C17H14O7 + H2O_H2O + NADP(+)_C21H28N7O17P3 in the cytoplasm. O-Methylsterigmatocystin oxidoreductase (EC 1.14.1.-), encoded by AN1601.3.
- H+ + Oxygen_O2 + Dihydro-O-methylsterigmatocystin + NADPH_C21H30N7O17P3 => Aflatoxin G2_C17H14O7 + H2O_H2O + NADP(+)_C21H28N7O17P3 in the cytoplasm. O-Methylsterigmatocystin oxidoreductase (EC 1.14.1.-), encoded by AN11192.3 or AN11200.3.
- H+ + Versicolorin B + NADPH_C21H30N7O17P3 => H2O_H2O + Dihydrodemethylsterigmatocystin + NADP(+)_C21H28N7O17P3 in the cytoplasm. Versicolorin reductase (EC 1.1.-.-), encoded by AN7806.3.
- 3 H+ + Nitrite_HNO2 + 3 NADPH_C21H30N7O17P3 => H2O_H2O + 3 NADP(+)_C21H28N7O17P3 + Ammonium hydroxide in the cytoplasm. Nitrite reductase (EC 1.7.1.4), encoded by AN1007.3.
- 3 H+ + Nitrite_HNO2 + 3 NADPH_C21H30N7O17P3 => H2O_H2O + 3 NADP(+)_C21H28N7O17P3 + Ammonium hydroxide in the cytoplasm. Nitrite reductase (EC 1.7.1.4), encoded by AN1007.3.
- Nitrate_NO3 + H+ + NADPH_C21H30N7O17P3 => H2O_H2O + Nitrite_HNO2 + NADP(+)_C21H28N7O17P3 in the cytoplasm. Nitrate reductase [NADPH] (EC 1.7.1.3), encoded by AN1006.3.
- L-2-Aminoadipate_C6H11NO4 + ATP_C10H16N5O13P3 + NADPH_C21H30N7O17P3 => L-2-Aminoadipate 6-semialdehyde_C6H11NO3 + AMP_C10H14N5O7P + NADP(+)_C21H28N7O17P3 + Pyrophosphate_H4O7P2 in the cytoplasm. L-Aminoadipate-semialdehyde dehydrogenase (EC 1.2.1.31), encoded by AN5610.3.
- D-Xylulose_C5H10O5 + NADPH_C21H30N7O17P3 => Xylitol_C5H12O5 + NADP(+)_C21H28N7O17P3 in the cytoplasm. D-Xylulose reductase (EC 1.1.1.9), encoded by AN0423.3.
- D-Xylulose_C5H10O5 + NADPH_C21H30N7O17P3 => Xylitol_C5H12O5 + NADP(+)_C21H28N7O17P3 in the cytoplasm. D-Xylulose reductase (EC 1.1.1.9), encoded by AN9064.3.
- D-Xylulose_C5H10O5 + NADPH_C21H30N7O17P3 => Xylitol_C5H12O5 + NADP(+)_C21H28N7O17P3 in the cytoplasm. D-Xylulose reductase (EC 1.1.1.9), encoded by AN2666.3.
- Glycerone_C3H6O3 + NADPH_C21H30N7O17P3 => NADP(+)_C21H28N7O17P3 + Glycerol_C3H8O3 in the cytoplasm. Glycerol dehydrogenase (EC 1.1.1.72), encoded by AN1679.3.
- NAD(+)_C21H27N7O14P2 + Glycerol_C3H8O3 => NADH_C21H29N7O14P2 + Glycerone_C3H6O3 in the cytoplasm. Glycerol dehydrogenase (EC 1.1.1.6), encoded by AN5178.3.
- Glycerone_C3H6O3 + NADPH_C21H30N7O17P3 => NADP(+)_C21H28N7O17P3 + Glycerol_C3H8O3 in the cytoplasm. Glycerol dehydrogenase (EC 1.1.1.72), encoded by AN4829.3.
- NAD(+)_C21H27N7O14P2 + Glycerol_C3H8O3 => NADH_C21H29N7O14P2 + Glycerone_C3H6O3 in the cytoplasm. Glycerol dehydrogenase (EC 1.1.1.6), encoded by AN1868.3.
- ATP_C10H16N5O13P3 + Glycerone_C3H6O3 => Glycerone phosphate_C3H7O6P + ADP_C10H15N5O10P2 in the cytoplasm. Glycerone kinase (EC 2.7.1.29), encoded by AN0034.3.
- Versicolorin B + NAD(+)_C21H27N7O14P2 => H+ + Versicolorin A + NADH_C21H29N7O14P2 in the cytoplasm. Sterigmatocystin biosynthesis P450 monooxygenase (EC 1.14.-.-), encoded by AN11013.3 or AN11017.3.
- L-Lactate + NAD(+)_C21H27N7O14P2 => Pyruvate_C3H4O3 + NADH_C21H29N7O14P2 in the cytoplasm. L-Lactate dehydrogenase (EC 1.1.1.27), encoded by AN5031.3.
- L-Lactate + NAD(+)_C21H27N7O14P2 => Pyruvate_C3H4O3 + NADH_C21H29N7O14P2 in the cytoplasm. L-Lactate dehydrogenase (EC 1.1.1.27), encoded by AN5842.3.
- L-Lactate + NAD(+)_C21H27N7O14P2 => Pyruvate_C3H4O3 + NADH_C21H29N7O14P2 in the cytoplasm. L-Lactate dehydrogenase (EC 1.1.1.27), encoded by AN6499.3.
- NAD(+)_C21H27N7O14P2 + 3-Phospho-D-glycerate_C3H7O7P => NADH_C21H29N7O14P2 + 3-Phosphonooxypyruvate_C3H5O7P in the cytoplasm. Phosphoglycerate dehydrogenase (EC 1.1.1.95), encoded by AN10658.3 or AN10668.3.
- NAD(+)_C21H27N7O14P2 + 3-Phospho-D-glycerate_C3H7O7P => NADH_C21H29N7O14P2 + 3-Phosphonooxypyruvate_C3H5O7P in the cytoplasm. Phosphoglycerate dehydrogenase (EC 1.1.1.95), encoded by AN8866.3.
- Isocitrate_C6H8O7 + NAD(+)_C21H27N7O14P2 => NADH_C21H29N7O14P2 + 2-Oxoglutarate_C5H6O5 + CO2_CO2 in the cytoplasm. Isocitrate dehydrogenase (NAD+) (EC 1.1.1.41), encoded by AN5790.3 and AN1003.3.
- 2-Isopropylmalate_C7H12O5 + NAD(+)_C21H27N7O14P2 => 3-Carboxy-4-methyl-2-oxopentanoate + NADH_C21H29N7O14P2 + CO2_CO2 in the cytoplasm. Beta-IPM (isopropylmalate) dehydrogenase (EC 1.1.1.85), encoded by AN2793.3.
- 2-Isopropylmalate_C7H12O5 + NAD(+)_C21H27N7O14P2 => 3-Carboxy-4-methyl-2-oxopentanoate + NADH_C21H29N7O14P2 + CO2_CO2 in the cytoplasm. Beta-IPM (isopropylmalate) dehydrogenase (EC 1.1.1.85), encoded by AN0912.3.
- D-Arabinose_C5H10O5 + NAD(+)_C21H27N7O14P2 => H+ + NADH_C21H29N7O14P2 + D-Arabinono-1,4-lactone_C5H8O5 in the cytoplasm. D-Arabinose 1-dehydrogenase [NAD(P)+] (EC 1.1.1.117), encoded by AN5986.3.
- L-Histidinol_C6H11N3O + 2 NAD(+)_C21H27N7O14P2 => 2 NADH_C21H29N7O14P2 + L-Histidine_C6H9N3O2 in the cytoplasm. Histidinol dehydrogenase (EC 1.1.1.23), encoded by AN0797.3.
- L-Histidine_C6H9N3O2 + S-Adenosyl-L-methionine_C15H22N6O5S => S-Adenosyl-L-homocysteine_C14H20N6O5S + N(pai)-Methyl-L-histidine in the cytoplasm. HNRNP arginine N-methyltransferase (EC 2.1.1.-), encoded by (((AN3096.3 and AN0092.3) and AN1743.3) and AN1957.3) and AN3313.3.
- ATP_C10H16N5O13P3 + L-Histidine_C6H9N3O2 + tRNA(His) => AMP_C10H14N5O7P + Pyrophosphate_H4O7P2 + L-Histidyl-tRNA(His) in the cytoplasm. Arginyl-tRNA synthetase (EC 6.1.1.21), encoded by AN0046.3.
- L-Histidinol_C6H11N3O + 2 NAD(+)_C21H27N7O14P2 => 2 NADH_C21H29N7O14P2 + L-Histidine_C6H9N3O2 in the cytoplasm. Histidinol dehydrogenase (EC 1.1.1.23), encoded by AN2723.3.
- D-Arabinose_C5H10O5 + NAD(+)_C21H27N7O14P2 => H+ + NADH_C21H29N7O14P2 + D-Arabinono-1,4-lactone_C5H8O5 in the cytoplasm. D-Arabinose 1-dehydrogenase [NAD(P)+] (EC 1.1.1.117), encoded by AN5563.3.
- Phenylacetyl-CoA_C29H42N7O17P3S + Isopenicillin N_C14H21N3O6S => L-2-Aminoadipate_C6H11NO4 + Penicillin G_C16H18N2O4S + Coenzyme A_C21H36N7O16P3S in the cytoplasm. Isopenicillin-N N-acyltransferase (EC 2.3.1.164), encoded by AN2623.3.
- L-Lysine_C6H14N2O2 + tRNA(Lys) + ATP_C10H16N5O13P3 => AMP_C10H14N5O7P + L-Lysyl-tRNA(Lys) + Pyrophosphate_H4O7P2 in the cytoplasm. Lysyl-tRNA synthetase (EC 6.1.1.6), encoded by AN0428.3.
- L-Lysine_C6H14N2O2 + tRNA(Lys) + ATP_C10H16N5O13P3 => AMP_C10H14N5O7P + L-Lysyl-tRNA(Lys) + Pyrophosphate_H4O7P2 in the cytoplasm. Lysyl-tRNA synthetase (EC 6.1.1.6), encoded by AN1913.3.
- L-Histidinol phosphate_C6H12N3O4P => Orthophosphate_H3O4P + L-Histidinol_C6H11N3O in the cytoplasm. Histidinolphosphatase (EC 3.1.3.15), encoded by AN7044.3.
- ATP_C10H16N5O13P3 + 1-Phosphatidyl-D-myo-inositol => 1-Phosphatidyl-1D-myo-inositol 4-phosphate_C11H18O16P2R2 + ADP_C10H15N5O10P2 in the cytoplasm. Phosphatidylinositol 4-kinase (EC 2.7.1.67), encoded by AN4709.3.
- 1-Phosphatidyl-1D-myo-inositol 4-phosphate_C11H18O16P2R2 + ATP_C10H16N5O13P3 => 1-Phosphatidyl-D-myo-inositol 4,5-bisphosphate_C11H19O19P3R2 + ADP_C10H15N5O10P2 in the cytoplasm. Phosphatidylinositol-4-phosphate 5-kinase (EC 2.7.1.68), encoded by AN2766.3.
- 1-Phosphatidyl-D-myo-inositol 4,5-bisphosphate_C11H19O19P3R2 => D-myo-inositol 1,4,5-trisphosphate + Diacylglycerol in the cytoplasm. 1-Phosphatidylinositol-4,5-bisphosphate phosphodiesterase (EC 3.1.4.11), encoded by AN2947.3.
- 1-Phosphatidyl-D-myo-inositol 4,5-bisphosphate_C11H19O19P3R2 => D-myo-inositol 1,4,5-trisphosphate + Diacylglycerol in the cytoplasm. 1-Phosphatidylinositol-4,5-bisphosphate phosphodiesterase (EC 3.1.4.11), encoded by AN0664.3.
- ATP_C10H16N5O13P3 + 1-Phosphatidyl-D-myo-inositol => 1-Phosphatidyl-1D-myo-inositol 4-phosphate_C11H18O16P2R2 + ADP_C10H15N5O10P2 in the cytoplasm. Phosphatidylinositol 4-kinase (EC 2.7.1.67), encoded by AN4278.3.
- ATP_C10H16N5O13P3 + 1-Phosphatidyl-D-myo-inositol => ADP_C10H15N5O10P2 + 1-Phosphatidyl-1D-myo-inositol 3-phosphate_C11H18O16P2R2 in the cytoplasm. Phosphatidylinositol 3-kinase (EC 2.7.1.137), encoded by AN4709.3.
- ATP_C10H16N5O13P3 + 1-Phosphatidyl-D-myo-inositol => ADP_C10H15N5O10P2 + 1-Phosphatidyl-1D-myo-inositol 3-phosphate_C11H18O16P2R2 in the cytoplasm. Phosphatidylinositol 3-kinase (EC 2.7.1.137), encoded by AN6975.3.
- ATP_C10H16N5O13P3 + 1-Phosphatidyl-D-myo-inositol => ADP_C10H15N5O10P2 + 1-Phosphatidyl-1D-myo-inositol 3-phosphate_C11H18O16P2R2 in the cytoplasm. Phosphatidylinositol 3-kinase (EC 2.7.1.137), encoded by AN0038.3.
- ATP_C10H16N5O13P3 + 1-Phosphatidyl-D-myo-inositol => ADP_C10H15N5O10P2 + 1-Phosphatidyl-1D-myo-inositol 3-phosphate_C11H18O16P2R2 in the cytoplasm. Phosphatidylinositol 3-kinase (EC 2.7.1.137), encoded by AN5982.3.
- UDP-galactose <=> UDP-glucose_C15H24N2O17P2 in the cytoplasm. UDPglucose 4-epimerase (EC 5.1.3.2), encoded by AN2951.3.
- UDP-galactose <=> UDP-glucose_C15H24N2O17P2 in the cytoplasm. UDPglucose 4-epimerase (EC 5.1.3.2), encoded by AN4727.3.
- S-Adenosyl-L-methionine_C15H22N6O5S + Phosphatidylethanolamine => Phosphatidyl-N-methylethanolamine + S-Adenosyl-L-homocysteine_C14H20N6O5S in the cytoplasm. Phosphatidylethanolamine N-methyltransferase (EC 2.1.1.17), encoded by AN2154.3.
- Phosphatidyl-N-methylethanolamine + S-Adenosyl-L-methionine_C15H22N6O5S => S-Adenosyl-L-homocysteine_C14H20N6O5S + Phosphatidyl-N-dimethylethanolamine_C9H16NO8PR2 in the cytoplasm. Methylene-fatty-acyl-phospholipid synthase. (EC 2.1.1.16), encoded by AN1376.3.
- S-Adenosyl-L-methionine_C15H22N6O5S + Phosphatidyl-N-dimethylethanolamine_C9H16NO8PR2 => S-Adenosyl-L-homocysteine_C14H20N6O5S + Phosphatidylcholine in the cytoplasm. Methylene-fatty-acyl-phospholipid synthase. (EC 2.1.1.16), encoded by AN1376.3.
- Phosphatidylcholine => 0.0148 Eicosanoic acid-[acp] + 0.0835 Myristoyl-[acp]_C14H27OSR + 0.0991 Hexadecadienoic acid-[acp] + 0.139 Hexadecenoyl-[acp]_C16H29OSR + Lysophosphatidylcholine_C10H22NO7P + 0.1805 Octadecatrienoic acid-[acp] + 0.9546 Linolenoyl-[acp]_C18H29OSR + 0.7732 Hexadecanoyl-[acp] + 0.0798 Dodecanoyl-[acp] + 0.1052 Tetradecenoyl-[acp]_C14H25OSR + 0.2765 Stearoyl-[acp]_C18H35OSR + 0.1355 Heptadecanoic acid-[acp] + 0.4377 Oleoyl-[acp]_C18H33OSR in the cytoplasm. Phospholipases (EC 3.1.1.4, 3.1.1.32), encoded by AN6211.3 and AN7604.3.
- 2-(3-Carboxy-3-aminopropyl)-L-histidine + S-Adenosyl-L-methionine_C15H22N6O5S => 2-[3-Carboxy-3-(methylammonio)propyl]-L-histidine_C11H18N4O4 + S-Adenosyl-L-homocysteine_C14H20N6O5S in the cytoplasm. Diphthine synthase (EC 2.1.1.98), encoded by AN0720.3.
- Versiconal => H2O_H2O + Versicolorin B in the cytoplasm. Versicolorin B synthase, encoded by AN7812.3.
- Ubiquinone + FADH2_C27H35N9O15P2 => Ubiquinol + FAD_C27H33N9O15P2 in the mitochondria. Electron-transferring-flavoprotein dehydrogenase (EC 1.5.5.1), encoded by AN5703.3.
- FADH2_C27H35N9O15P2 + Fumarate_C4H4O4 => Succinate_C4H6O4 + FAD_C27H33N9O15P2 in the mitochondria. Succinate dehydrogenase (EC 1.3.99.1), encoded by (AN2916.3 and AN2332.3) and AN1543.3.
- Ubiquinone + Succinate_C4H6O4 <=> Ubiquinol + Fumarate_C4H4O4 in the mitochondria. Succinate dehydrogenase (ubiquinone) (EC 1.3.5.1), encoded by (AN2916.3 and AN2332.3) and AN8793.3.
- H2O_H2O + Fumarate_C4H4O4 <=> (S)-Malate_C4H6O5 in the mitochondria. Fumarate dehydratase (EC 4.2.1.2), encoded by AN8707.3.
- NAD(+)_C21H27N7O14P2 + (S)-Malate_C4H6O5 <=> NADH_C21H29N7O14P2 + Oxaloacetate_C4H4O5 in the mitochondria. Malate dehydrogenase (EC 1.1.1.37), encoded by AN6717.3.
- NAD(+)_C21H27N7O14P2 + (S)-Lactaldehyde_C3H6O2 <=> NADH_C21H29N7O14P2 + L-Lactate in the mitochondria. Aldehyde dehydrogenase (NAD+) (EC 1.2.1.3), encoded by AN0554.3.
- 2 Ferricytochrome c_C42H44FeN8O8S2R4 + L-Lactate => 2 Ferrocytochrome c_C42H44FeN8O8S2R4 + Pyruvate_C3H4O3 in the mitochondria. Lactic acid dehydrogenase (EC 1.1.2.3), encoded by AN3901.3.
- Lipoamide_C8H15NOS2 + Pyruvate_C3H4O3 => S-Acetyldihydrolipoamide_C10H19NO2S2 + CO2_CO2 in the mitochondria. Pyruvate dehydrogenase (lipoamide) (EC 1.2.4.1), encoded by AN5162.3 and AN9403.3.
- Lipoamide_C8H15NOS2 + Glycine_C2H5NO2 <=> S-Aminomethyldihydrolipoylprotein_C9H19N2OS2R + CO2_CO2 in the mitochondria. Glycine dehydrogenase (EC 1.4.4.2), encoded by AN10903.3 or AN10901.3.
- ATP_C10H16N5O13P3 + Pyruvate_C3H4O3 + CO2_CO2 => ADP_C10H15N5O10P2 + Orthophosphate_H3O4P + Oxaloacetate_C4H4O5 in the mitochondria. Pyruvate carboxylase (EC 6.4.1.1), encoded by AN10656.3 or AN10665.3.
- NAD(+)_C21H27N7O14P2 + (S)-Malate_C4H6O5 <=> NADH_C21H29N7O14P2 + Oxaloacetate_C4H4O5 in the mitochondria. Malate dehydrogenase (EC 1.1.1.37), encoded by AN5031.3.
- NAD(+)_C21H27N7O14P2 + (S)-Lactaldehyde_C3H6O2 <=> NADH_C21H29N7O14P2 + L-Lactate in the mitochondria. Aldehyde dehydrogenase (NAD+) (EC 1.2.1.3), encoded by AN1689.3.
- NAD(+)_C21H27N7O14P2 + (S)-Lactaldehyde_C3H6O2 <=> NADH_C21H29N7O14P2 + L-Lactate in the mitochondria. Aldehyde dehydrogenase (NAD+) (EC 1.2.1.3), encoded by AN4126.3.
- NAD(+)_C21H27N7O14P2 + (S)-Lactaldehyde_C3H6O2 <=> NADH_C21H29N7O14P2 + L-Lactate in the mitochondria. Aldehyde dehydrogenase (NAD+) (EC 1.2.1.3), encoded by AN4054.3.
- NAD(+)_C21H27N7O14P2 + (S)-Lactaldehyde_C3H6O2 <=> NADH_C21H29N7O14P2 + L-Lactate in the mitochondria. Aldehyde dehydrogenase (NAD+) (EC 1.2.1.3), encoded by AN9034.3.
- NAD(+)_C21H27N7O14P2 + Ethanol_C2H6O <=> Acetaldehyde_C2H4O + NADH_C21H29N7O14P2 in the mitochondria. Alcohol dehydrogenase (EC 1.1.1.1), encoded by AN3741.3.
- NAD(+)_C21H27N7O14P2 + H2O_H2O + Acetaldehyde_C2H4O => NADH_C21H29N7O14P2 + H+ + Acetate_C2H4O2 in the mitochondria. Aldehyde dehydrogenase (NAD+) (EC 1.2.1.3), encoded by AN4054.3.
- NAD(+)_C21H27N7O14P2 + Ethanol_C2H6O <=> Acetaldehyde_C2H4O + NADH_C21H29N7O14P2 in the mitochondria. Alcohol dehydrogenase (EC 1.1.1.1), encoded by AN2286.3.
- NAD(+)_C21H27N7O14P2 + H2O_H2O + Acetaldehyde_C2H4O => NADH_C21H29N7O14P2 + H+ + Acetate_C2H4O2 in the mitochondria. Aldehyde dehydrogenase (NAD+) (EC 1.2.1.3), encoded by AN1689.3.
- NAD(+)_C21H27N7O14P2 + Ethanol_C2H6O <=> Acetaldehyde_C2H4O + NADH_C21H29N7O14P2 in the mitochondria. Alcohol dehydrogenase (EC 1.1.1.1), encoded by AN8979.3.
- NAD(+)_C21H27N7O14P2 + H2O_H2O + Acetaldehyde_C2H4O => NADH_C21H29N7O14P2 + H+ + Acetate_C2H4O2 in the mitochondria. Aldehyde dehydrogenase (NAD+) (EC 1.2.1.3), encoded by AN9034.3.
- NAD(+)_C21H27N7O14P2 + Ethanol_C2H6O <=> Acetaldehyde_C2H4O + NADH_C21H29N7O14P2 in the mitochondria. Alcohol dehydrogenase (EC 1.1.1.1), encoded by AN7632.3.
- NAD(+)_C21H27N7O14P2 + H2O_H2O + Acetaldehyde_C2H4O => NADH_C21H29N7O14P2 + H+ + Acetate_C2H4O2 in the mitochondria. Aldehyde dehydrogenase (NAD+) (EC 1.2.1.3), encoded by AN4126.3.
- NAD(+)_C21H27N7O14P2 + (S)-Malate_C4H6O5 <=> NADH_C21H29N7O14P2 + Oxaloacetate_C4H4O5 in the mitochondria. Malate dehydrogenase (EC 1.1.1.37), encoded by AN6499.3.
- NAD(+)_C21H27N7O14P2 + Homoisocitrate_C7H10O7 <=> NADH_C21H29N7O14P2 + CO2_CO2 + Oxaloglutarate_C7H8O7 in the mitochondria. Homoisocitrate dehydrogenase (EC 1.1.1.155), encoded by AN5206.3.
- ATP_C10H16N5O13P3 + Pyruvate_C3H4O3 + CO2_CO2 => ADP_C10H15N5O10P2 + Orthophosphate_H3O4P + Oxaloacetate_C4H4O5 in the mitochondria. Pyruvate carboxylase (EC 6.4.1.1), encoded by AN4690.3.
- Oxaloacetate_C4H4O5 => Pyruvate_C3H4O3 + CO2_CO2 in the mitochondria. Malate dehydrogenase (oxaloacetate-decarboxylating) (NAD-malic enzyme) (EC 1.1.1.38), encoded by AN6168.3.
- Oxaloglutarate_C7H8O7 <=> CO2_CO2 + 2-Oxoadipate_C6H8O5 in the mitochondria. Non enzymatic reaction, no gene assigned.
- 2-Oxobutanoate_C4H6O3 + Pyruvate_C3H4O3 => 2-Aceto-2-hydroxy butyrate + CO2_CO2 in the mitochondria. Acetolactate synthase (EC 4.1.3.18), encoded by AN4956.3 and AN4430.3.
- 2-Aceto-2-hydroxy butyrate + NADPH_C21H30N7O17P3 => NADP(+)_C21H28N7O17P3 + (R)-2,3-dihydroxy-3-methylbutanoate_C5H10O4 in the mitochondria. Ketol-acid reductoisomerase (EC 1.1.1.86), encoded by AN2526.3.
- (R)-2,3-dihydroxy-3-methylbutanoate_C5H10O4 => 3-Methyl-2-oxobutanoate_C5H8O3 in the mitochondria. Dihydroxy acid dehydratase (EC 4.2.1.9), encoded by AN6346.3.
- NADP(+)_C21H28N7O17P3 + 5,10-Methylenetetrahydrofolate_C20H23N7O6 <=> 5,10-Methenyltetrahydrofolate_C20H21N7O6 + NADPH_C21H30N7O17P3 + H+ in the mitochondria. Methylenetetrahydrofolate dehydrogenase (NADP+) (EC 1.5.1.5), encoded by AN2998.3.
- H2O_H2O + 5,10-Methenyltetrahydrofolate_C20H21N7O6 <=> 10-Formyltetrahydrofolate_C20H23N7O7 in the mitochondria. Methenyltetrahydrofolate cyclohydrolase (EC 3.5.4.9), encoded by AN2998.3.
- NADP(+)_C21H28N7O17P3 + 5,10-Methylenetetrahydrofolate_C20H23N7O6 <=> 5,10-Methenyltetrahydrofolate_C20H21N7O6 + NADPH_C21H30N7O17P3 + H+ in the mitochondria. Methylenetetrahydrofolate dehydrogenase (NADP+) (EC 1.5.1.5), encoded by AN1524.3.
- Acyl-[acp]_C3H4OSR2 + 13 NADPH_C21H30N7O17P3 + 8 Malonyl-[acp]_C3H3O3SR => Octadecatrienoic acid-[acp] + 13 NADP(+)_C21H28N7O17P3 + 8 CO2_CO2 + 8 Acyl-carrier protein_HSR in the mitochondria. Type II fatty acid synthase (EC 1.6.5.3, 1.1.1.100), encoded by (((AN5704.3 and AN7489.3) and AN0150.3) and AN7909.3) and AN3276.3.
- NADP(+)_C21H28N7O17P3 + L-Glutamate 5-semialdehyde_C5H9NO3 => NADPH_C21H30N7O17P3 + L-Glutamate_C5H9NO4 in the mitochondria. delta-1-Pyrroline-5-carboxylate dehydrogenase (EC 1.5.1.12), encoded by AN1733.3.
- N2-Acetyl-L-ornithine_C7H14N2O3 + L-Glutamate_C5H9NO4 => L-Ornithine_C5H12N2O2 + N-Acetyl-L-glutamate_C7H11NO5 in the mitochondria. Glutamate N-acetyltransferase (EC 2.3.1.35), encoded by AN7722.3.
- ATP_C10H16N5O13P3 + N-Acetyl-L-glutamate_C7H11NO5 => ADP_C10H15N5O10P2 + N-Acetyl-L-glutamate 5-phosphate in the mitochondria. Acetylglutamate kinase (EC 2.7.2.8), encoded by AN8770.3.
- N-Acetyl-L-glutamate 5-phosphate + NADPH_C21H30N7O17P3 => NADP(+)_C21H28N7O17P3 + Orthophosphate_H3O4P + N-Acetyl-L-glutamate 5-semialdehyde_C7H11NO4 in the mitochondria. N-Acetyl-gamma-glutamyl-phosphate reductase and acetylglutamate kinase (EC 1.2.1.38), encoded by AN8770.3.
- NADP(+)_C21H28N7O17P3 + L-Glutamate 5-semialdehyde_C5H9NO3 => NADPH_C21H30N7O17P3 + L-Glutamate_C5H9NO4 in the mitochondria. delta-1-Pyrroline-5-carboxylate dehydrogenase (EC 1.5.1.12), encoded by AN9279.3.
- N-Acetyl-L-glutamate 5-semialdehyde_C7H11NO4 + L-Glutamate_C5H9NO4 => N2-Acetyl-L-ornithine_C7H14N2O3 + 2-Oxoglutarate_C5H6O5 in the mitochondria. Acetylornithine aminotransferase (EC 2.6.1.11), encoded by AN1150.3.
- Acyl-[acp]_C3H4OSR2 + 18 NADPH_C21H30N7O17P3 + 9 Malonyl-[acp]_C3H3O3SR => 18 NADP(+)_C21H28N7O17P3 + Eicosanoic acid-[acp] + 9 CO2_CO2 + 9 Acyl-carrier protein_HSR in the mitochondria. Type II fatty acid synthase (EC 1.6.5.3, 1.1.1.100), encoded by (((AN5704.3 and AN7489.3) and AN0150.3) and AN7909.3) and AN3276.3.
- NADP(+)_C21H28N7O17P3 + L-Glutamate 5-semialdehyde_C5H9NO3 => NADPH_C21H30N7O17P3 + L-Glutamate_C5H9NO4 in the mitochondria. delta-1-Pyrroline-5-carboxylate dehydrogenase (EC 1.5.1.12), encoded by AN6025.3.
- NADPH_C21H30N7O17P3 + H+ + 5,10-Methylenetetrahydrofolate_C20H23N7O6 => NADP(+)_C21H28N7O17P3 + 5-Methyltetrahydrofolate_C20H25N7O6 in the mitochondria. Methylenetetrahydrofolate reductase (NADPH) (EC 1.5.1.20), encoded by AN8215.3.
- NADP(+)_C21H28N7O17P3 + Isocitrate_C6H8O7 => NADPH_C21H30N7O17P3 + 2-Oxoglutarate_C5H6O5 + CO2_CO2 in the mitochondria. Isocitrate dehydrogenase (NADP+) (EC 1.1.1.42), encoded by AN2999.3.
- NADPH_C21H30N7O17P3 + H+ + 5,10-Methylenetetrahydrofolate_C20H23N7O6 => NADP(+)_C21H28N7O17P3 + 5-Methyltetrahydrofolate_C20H25N7O6 in the mitochondria. Methylenetetrahydrofolate reductase (NADPH) (EC 1.5.1.20), encoded by AN5883.3.
- NADP(+)_C21H28N7O17P3 + H2O_H2O + Acetaldehyde_C2H4O => NADPH_C21H30N7O17P3 + H+ + Acetate_C2H4O2 in the mitochondria. Aldehyde dehydrogenase (NAD(P)+) (EC 1.2.1.5), encoded by AN9034.3.
- NADPH_C21H30N7O17P3 + 2-Dehydropantoate_C6H10O4 => NADP(+)_C21H28N7O17P3 + (R)-Pantoate_C6H12O4 in the mitochondria. Ketol-acid reductoisomerase (EC 1.1.1.86), encoded by AN2526.3.
- NADP(+)_C21H28N7O17P3 + H2O_H2O + Acetaldehyde_C2H4O => NADPH_C21H30N7O17P3 + H+ + Acetate_C2H4O2 in the mitochondria. Aldehyde dehydrogenase (NAD(P)+) (EC 1.2.1.5), encoded by AN4126.3.
- NADPH_C21H30N7O17P3 + Oxidized thioredoxin => NADP(+)_C21H28N7O17P3 + Reduced thioredoxin in the mitochondria. Thioredoxin reductase (EC 1.6.4.5), encoded by AN3581.3.
- NADP(+)_C21H28N7O17P3 + H2O_H2O + Acetaldehyde_C2H4O => NADPH_C21H30N7O17P3 + H+ + Acetate_C2H4O2 in the mitochondria. Aldehyde dehydrogenase (NAD(P)+) (EC 1.2.1.5), encoded by AN4054.3.
- 2 Acyl-[acp]_C3H4OSR2 + 34 NADPH_C21H30N7O17P3 + 17 Malonyl-[acp]_C3H3O3SR => 34 NADP(+)_C21H28N7O17P3 + 2 Pentadecanoic acid-[acp] + 17 CO2_CO2 + 17 Acyl-carrier protein_HSR in the mitochondria. Type II fatty acid synthase (EC 1.6.5.3, 1.1.1.100), encoded by (((AN5704.3 and AN7489.3) and AN0150.3) and AN7909.3) and AN3276.3.
- NADP(+)_C21H28N7O17P3 + H2O_H2O + Acetaldehyde_C2H4O => NADPH_C21H30N7O17P3 + H+ + Acetate_C2H4O2 in the mitochondria. Aldehyde dehydrogenase (NAD(P)+) (EC 1.2.1.5), encoded by AN1689.3.
- Acyl-[acp]_C3H4OSR2 + 14 NADPH_C21H30N7O17P3 + 8 Malonyl-[acp]_C3H3O3SR => 14 NADP(+)_C21H28N7O17P3 + Linolenoyl-[acp]_C18H29OSR + 8 CO2_CO2 + 8 Acyl-carrier protein_HSR in the mitochondria. Type II fatty acid synthase (EC 1.6.5.3, 1.1.1.100), encoded by (((AN5704.3 and AN7489.3) and AN0150.3) and AN7909.3) and AN3276.3.
- NADP(+)_C21H28N7O17P3 + H2O_H2O + Acetaldehyde_C2H4O => NADPH_C21H30N7O17P3 + H+ + Acetate_C2H4O2 in the mitochondria. Aldehyde dehydrogenase (NAD(P)+) (EC 1.2.1.5), encoded by AN0554.3.
- 2 Acyl-[acp]_C3H4OSR2 + 38 NADPH_C21H30N7O17P3 + 19 Malonyl-[acp]_C3H3O3SR => 38 NADP(+)_C21H28N7O17P3 + 2 Heptadecanoic acid-[acp] + 19 CO2_CO2 + 19 Acyl-carrier protein_HSR in the mitochondria. Type II fatty acid synthase (EC 1.6.5.3, 1.1.1.100), encoded by (((AN5704.3 and AN7489.3) and AN0150.3) and AN7909.3) and AN3276.3.
- Acyl-[acp]_C3H4OSR2 + 12 NADPH_C21H30N7O17P3 + 7 Malonyl-[acp]_C3H3O3SR => 12 NADP(+)_C21H28N7O17P3 + Hexadecadienoic acid-[acp] + 7 CO2_CO2 + 7 Acyl-carrier protein_HSR in the mitochondria. Type II fatty acid synthase (EC 1.6.5.3, 1.1.1.100), encoded by (((AN5704.3 and AN7489.3) and AN0150.3) and AN7909.3) and AN3276.3.
- Acyl-[acp]_C3H4OSR2 + 13 NADPH_C21H30N7O17P3 + 7 Malonyl-[acp]_C3H3O3SR => 13 NADP(+)_C21H28N7O17P3 + 7 CO2_CO2 + Hexadecenoyl-[acp]_C16H29OSR + 7 Acyl-carrier protein_HSR in the mitochondria. Type II fatty acid synthase (EC 1.6.5.3, 1.1.1.100), encoded by (((AN5704.3 and AN7489.3) and AN0150.3) and AN7909.3) and AN3276.3.
- Acyl-[acp]_C3H4OSR2 + 14 NADPH_C21H30N7O17P3 + 7 Malonyl-[acp]_C3H3O3SR => 14 NADP(+)_C21H28N7O17P3 + 7 CO2_CO2 + Hexadecanoyl-[acp] + 7 Acyl-carrier protein_HSR in the mitochondria. Type II fatty acid synthase (EC 1.6.5.3, 1.1.1.100), encoded by (((AN5704.3 and AN7489.3) and AN0150.3) and AN7909.3) and AN3276.3.
- Acyl-[acp]_C3H4OSR2 + 15 NADPH_C21H30N7O17P3 + 8 Malonyl-[acp]_C3H3O3SR => Oleoyl-[acp]_C18H33OSR + 15 NADP(+)_C21H28N7O17P3 + 8 CO2_CO2 + 8 Acyl-carrier protein_HSR in the mitochondria. Type II fatty acid synthase (EC 1.6.5.3, 1.1.1.100), encoded by (((AN5704.3 and AN7489.3) and AN0150.3) and AN7909.3) and AN3276.3.
- Acyl-[acp]_C3H4OSR2 + 16 NADPH_C21H30N7O17P3 + 8 Malonyl-[acp]_C3H3O3SR => 16 NADP(+)_C21H28N7O17P3 + Stearoyl-[acp]_C18H35OSR + 8 CO2_CO2 + 8 Acyl-carrier protein_HSR in the mitochondria. Type II fatty acid synthase (EC 1.6.5.3, 1.1.1.100), encoded by (((AN5704.3 and AN7489.3) and AN0150.3) and AN7909.3) and AN3276.3.
- Acyl-[acp]_C3H4OSR2 + 11 NADPH_C21H30N7O17P3 + 6 Malonyl-[acp]_C3H3O3SR => 11 NADP(+)_C21H28N7O17P3 + Tetradecenoyl-[acp]_C14H25OSR + 6 CO2_CO2 + 6 Acyl-carrier protein_HSR in the mitochondria. Type II fatty acid synthase (EC 1.6.5.3, 1.1.1.100), encoded by (((AN5704.3 and AN7489.3) and AN0150.3) and AN7909.3) and AN3276.3.
- Acyl-[acp]_C3H4OSR2 + 12 NADPH_C21H30N7O17P3 + 6 Malonyl-[acp]_C3H3O3SR => 12 NADP(+)_C21H28N7O17P3 + 6 CO2_CO2 + 6 Acyl-carrier protein_HSR + Myristoyl-[acp]_C14H27OSR in the mitochondria. Type II fatty acid synthase (EC 1.6.5.3, 1.1.1.100), encoded by (((AN5704.3 and AN7489.3) and AN0150.3) and AN7909.3) and AN3276.3.
- NADPH_C21H30N7O17P3 + 2-Acetolactate_C5H8O4 => NADP(+)_C21H28N7O17P3 + (R)-3-Hydroxy-3-methyl-2-oxobutanoate_C5H8O4 in the mitochondria. Ketol-acid reductoisomerase (EC 1.1.1.86), encoded by AN2526.3.
- (R)-3-Hydroxy-3-methyl-2-oxobutanoate_C5H8O4 => (R)-2-Oxoisovalerate in the mitochondria. Dihydroxy acid dehydratase (EC 4.2.1.9), encoded by AN6346.3.
- Acyl-[acp]_C3H4OSR2 + 10 NADPH_C21H30N7O17P3 + 5 Malonyl-[acp]_C3H3O3SR => 10 NADP(+)_C21H28N7O17P3 + Dodecanoyl-[acp] + 5 CO2_CO2 + 5 Acyl-carrier protein_HSR in the mitochondria. Type II fatty acid synthase (EC 1.6.5.3, 1.1.1.100), encoded by (((AN5704.3 and AN7489.3) and AN0150.3) and AN7909.3) and AN3276.3.
- Acyl-[acp]_C3H4OSR2 + 8 NADPH_C21H30N7O17P3 + 4 Malonyl-[acp]_C3H3O3SR => 8 NADP(+)_C21H28N7O17P3 + Decanoyl-[acp]_C10H19OSR + 4 CO2_CO2 + 4 Acyl-carrier protein_HSR in the mitochondria. Type II fatty acid synthase (EC 1.6.5.3, 1.1.1.100), encoded by (((AN5704.3 and AN7489.3) and AN0150.3) and AN7909.3) and AN3276.3.
- 2 Pyruvate_C3H4O3 => 2-Acetolactate_C5H8O4 + CO2_CO2 in the mitochondria. Acetolactate synthase (EC 4.1.3.18), encoded by AN4956.3 and AN4430.3.
- Oxaloacetate_C4H4O5 => Pyruvate_C3H4O3 + CO2_CO2 in the mitochondria. Malate dehydrogenase (oxaloacetate-decarboxylating) (NAD-malic enzyme) (EC 1.1.1.38), encoded by AN6933.3.
- NAD(+)_C21H27N7O14P2 + H2O_H2O + Acetaldehyde_C2H4O => NADH_C21H29N7O14P2 + H+ + Acetate_C2H4O2 in the mitochondria. Aldehyde dehydrogenase (NAD+) (EC 1.2.1.3), encoded by AN0554.3.
- NAD(+)_C21H27N7O14P2 + H2O_H2O + Acetaldehyde_C2H4O => NADH_C21H29N7O14P2 + H+ + Acetate_C2H4O2 in the mitochondria. Aldehyde dehydrogenase (NAD+) (EC 1.2.1.3), encoded by AN0554.3.
- NAD(+)_C21H27N7O14P2 + H2O_H2O + Acetaldehyde_C2H4O => NADH_C21H29N7O14P2 + H+ + Acetate_C2H4O2 in the mitochondria. Aldehyde dehydrogenase (NAD+) (EC 1.2.1.3), encoded by AN4126.3.
- NAD(+)_C21H27N7O14P2 + H2O_H2O + Acetaldehyde_C2H4O => NADH_C21H29N7O14P2 + H+ + Acetate_C2H4O2 in the mitochondria. Aldehyde dehydrogenase (NAD+) (EC 1.2.1.3), encoded by AN1689.3.
- NAD(+)_C21H27N7O14P2 + H2O_H2O + Acetaldehyde_C2H4O => NADH_C21H29N7O14P2 + H+ + Acetate_C2H4O2 in the mitochondria. Aldehyde dehydrogenase (NAD+) (EC 1.2.1.3), encoded by AN4054.3.
- NAD(+)_C21H27N7O14P2 + H2O_H2O + Acetaldehyde_C2H4O => NADH_C21H29N7O14P2 + H+ + Acetate_C2H4O2 in the mitochondria. Aldehyde dehydrogenase (NAD+) (EC 1.2.1.3), encoded by AN9034.3.
- NAD(+)_C21H27N7O14P2 + (S)-Malate_C4H6O5 => NADH_C21H29N7O14P2 + Pyruvate_C3H4O3 + H+ + CO2_CO2 in the mitochondria. Malate dehydrogenase (oxaloacetate-decarboxylating) (NAD-malic enzyme) (EC 1.1.1.38), encoded by AN6933.3.
- NAD(+)_C21H27N7O14P2 + (S)-Malate_C4H6O5 => NADH_C21H29N7O14P2 + Pyruvate_C3H4O3 + H+ + CO2_CO2 in the mitochondria. Malate dehydrogenase (oxaloacetate-decarboxylating) (NAD-malic enzyme) (EC 1.1.1.38), encoded by AN6168.3.
- Uridine_C9H12N2O6 + ATP_C10H16N5O13P3 => UMP_C9H13N2O9P + ADP_C10H15N5O10P2 in the cytoplasm. Uridine kinase (EC 2.7.1.48), encoded by AN7502.3.
- UMP_C9H13N2O9P => Orthophosphate_H3O4P + Uridine_C9H12N2O6 in the cytoplasm. 5'-Nucleotidase (EC 3.1.3.5), encoded by AN5939.3.
- Uridine_C9H12N2O6 + GTP_C10H16N5O14P3 => UMP_C9H13N2O9P + GDP_C10H15N5O11P2 in the cytoplasm. Uridine kinase (EC 2.7.1.48), encoded by AN7502.3.
- UMP_C9H13N2O9P => Orthophosphate_H3O4P + Uridine_C9H12N2O6 in the cytoplasm. 5'-Nucleotidase (EC 3.1.3.5), encoded by AN10661.3 or AN10663.3.
- UMP_C9H13N2O9P => Orthophosphate_H3O4P + Uridine_C9H12N2O6 in the cytoplasm. 5'-Nucleotidase (EC 3.1.3.5), encoded by AN5655.3.
- Phosphatidylethanolamine => 0.0148 Eicosanoic acid-[acp] + 0.0835 Myristoyl-[acp]_C14H27OSR + 0.0991 Hexadecadienoic acid-[acp] + 0.139 Hexadecenoyl-[acp]_C16H29OSR + 0.1805 Octadecatrienoic acid-[acp] + Lysophosphatidylethanolamine + 0.9546 Linolenoyl-[acp]_C18H29OSR + 0.7732 Hexadecanoyl-[acp] + 0.0798 Dodecanoyl-[acp] + 0.1052 Tetradecenoyl-[acp]_C14H25OSR + 0.2765 Stearoyl-[acp]_C18H35OSR + 0.1355 Heptadecanoic acid-[acp] + 0.4377 Oleoyl-[acp]_C18H33OSR in the cytoplasm. Phospholipases (EC 3.1.1.4, 3.1.1.32), encoded by AN6211.3 and AN7604.3.
- ATP_C10H16N5O13P3 + Formyltetrahydrofolate => Orthophosphate_H3O4P + ADP_C10H15N5O10P2 + 5-Methyltetrahydrofolate_C20H25N7O6 in the cytoplasm. 5-Formyltetrahydrofolate cyclo-ligase (EC 6.3.3.2), no gene assigned.
- 2 Hydrogen peroxide_H2O2 => 2 H2O_H2O + Oxygen_O2 in the cytoplasm. Catalase (EC 1.11.1.6), encoded by AN9339.3.
- Oxygen_O2 + 3-Hydroxyanthranilate_C7H7NO3 => 2-Amino-3-carboxymuconate semialdehyde_C7H7NO5 in the cytoplasm. 3-Hydroxyanthranilate 3,4-dioxygenase (EC 1.13.11.6), no gene assigned.
- 2-Amino-3-carboxymuconate semialdehyde_C7H7NO5 => 2-Aminomuconate 6-semialdehyde + CO2_CO2 in the cytoplasm. Picolinic acid decarboxylase (EC 4.1.1.45), encoded by AN0050.3.
- Oxygen_O2 + L-Tryptophan_C11H12N2O2 => L-Formylkynurenine_C11H12N2O4 in the cytoplasm. Tryptophan 2,3-dioxygenase (EC 1.13.11.11), encoded by AN2509.3.
- L-Formylkynurenine_C11H12N2O4 => Formate_CH2O2 + L-Kynurenine_C10H12N2O3 in the cytoplasm. Kynurenine formamidase (EC 3.5.1.9), encoded by AN4577.3.
- L-Kynurenine_C10H12N2O3 => L-Alanine_C3H7NO2 + Anthranilate_C7H7NO2 in the cytoplasm. Kynureninase (EC 3.7.1.3), encoded by AN1857.3.
- L-Kynurenine_C10H12N2O3 => L-Alanine_C3H7NO2 + Anthranilate_C7H7NO2 in the cytoplasm. Kynureninase (EC 3.7.1.3), encoded by AN5952.3.
- Oxygen_O2 + L-Tryptophan_C11H12N2O2 => L-Formylkynurenine_C11H12N2O4 in the cytoplasm. Tryptophan 2,3-dioxygenase (EC 1.13.11.11), encoded by AN1858.3.
- Oxygen_O2 + Homogentisate_C8H8O4 => maleylacetoacetate in the cytoplasm. Homogentisate 1,2-dioxygenase (EC 1.13.11.5), encoded by AN1897.3.